AGORA2 Escherichia coli F11: Transport, periplasmatic (part 5 of 6)
Organism: Escherichia coli F11
1124 reactions.

- D-Mannitol [periplasm] + Phosphoenolpyruvate [cytosol] → D-Mannitol 1-phosphate [cytosol] + Pyruvate [cytosol]. mannitol transport via PEP:Pyr PTS, periplasmatic, no gene assigned.
- 3-(n-Morpholino)Propanesulfonic Acid [extracellular space] ⇌ 3-(n-Morpholino)Propanesulfonic Acid [periplasm]. 3-(n-Morpholino)Propanesulfonic Acid diffusion extracellular to periplasm, no gene assigned.
- ATP [cytosol] + H2O [cytosol] + 3-(n-Morpholino)Propanesulfonic Acid [periplasm] → ADP [cytosol] + H+ [cytosol] + 3-(n-Morpholino)Propanesulfonic Acid [cytosol] + phosphate [cytosol]. MOPS transport via ABC system, periplasmatic, no gene assigned.
- Menaquinone 7 [cytosol] → Menaquinone 7 [periplasm]. Menaquinone 7 secretion, periplasmatic, no gene assigned.
- Menaquinone 7 [extracellular space] ⇌ Menaquinone 7 [periplasm]. Menaquinone 7 diffusion extracellular to periplasm, no gene assigned.
- Morphine 3-Glucuronide [extracellular space] ⇌ Morphine 3-Glucuronide [periplasm]. Morphine 3-Glucuronide diffusion extracellular to periplasm, no gene assigned.
- H+ [periplasm] + Morphine 3-Glucuronide [periplasm] → H+ [cytosol] + Morphine 3-Glucuronide [cytosol]. Glucuronate transport in via proton symport Morphine 3-Glucuronide, periplasmatic, no gene assigned.
- Morphine 6-Glucuronide [extracellular space] ⇌ Morphine 6-Glucuronide [periplasm]. Morphine 6-Glucuronide diffusion extracellular to periplasm, no gene assigned.
- H+ [periplasm] + Morphine 6-Glucuronide [periplasm] → H+ [cytosol] + Morphine 6-Glucuronide [cytosol]. Glucuronate transport in via proton symport Morphine 6-Glucuronide, periplasmatic, no gene assigned.
- Morphine [cytosol] → Morphine [periplasm]. beta-glucuronidase reaction product export Morphine, periplasmatic, no gene assigned.
- Morphine [extracellular space] ⇌ Morphine [periplasm]. Morphine diffusion extracellular to periplasm, no gene assigned.
- methanesulfonate [extracellular space] ⇌ methanesulfonate [periplasm]. methanesulfonate diffusion extracellular to periplasm, no gene assigned.
- ATP [cytosol] + H2O [cytosol] + methanesulfonate [periplasm] → ADP [cytosol] + H+ [cytosol] + methanesulfonate [cytosol] + phosphate [cytosol]. methanesulfonate transport via ABC system (periplasm), periplasmatic, no gene assigned.
- 5-Methyltetrahydrofolate [cytosol] → 5-Methyltetrahydrofolate [periplasm]. Transport of Thf, Extracellular , periplasmatic, no gene assigned.
- Metronidazole Beta-D-Glucuronide [extracellular space] ⇌ Metronidazole Beta-D-Glucuronide [periplasm]. Metronidazole Beta-D-Glucuronide diffusion extracellular to periplasm, no gene assigned.
- H+ [periplasm] + Metronidazole Beta-D-Glucuronide [periplasm] → H+ [cytosol] + Metronidazole Beta-D-Glucuronide [cytosol]. Glucuronate transport in via proton symport Metronidazole Beta-D-Glucuronide, periplasmatic, no gene assigned.
- Metronidazole [cytosol] → Metronidazole [periplasm]. beta-glucuronidase reaction product export Metronidazole, periplasmatic, no gene assigned.
- Metronidazole [extracellular space] ⇌ Metronidazole [periplasm]. Metronidazole diffusion extracellular to periplasm, no gene assigned.
- Sodium [extracellular space] ⇌ Sodium [periplasm]. Sodium diffusion extracellular to periplasm, no gene assigned.
- H+ [cytosol] + Nicotinate [cytosol] ⇌ H+ [periplasm] + Nicotinate [periplasm]. Nicotinic acid transport by proton symport reversible, periplasmatic, no gene assigned.
- Nicotinate [extracellular space] ⇌ Nicotinate [periplasm]. Nicotinate diffusion extracellular to periplasm, no gene assigned.
- H+ [periplasm] + Sodium [cytosol] ⇌ H+ [cytosol] + Sodium [periplasm]. Sodium Proton Antiporter (H:Na Is 1:1), periplasmatic, no gene assigned.
- H+ [cytosol] + Nicotinamide [cytosol] ⇌ H+ [periplasm] + Nicotinamide [periplasm]. Nicotinamide transport by proton symport reversible, periplasmatic, no gene assigned.
- Nicotinamide [extracellular space] ⇌ Nicotinamide [periplasm]. Nicotinamide diffusion extracellular to periplasm, no gene assigned.
- Ammonium [periplasm] ⇌ Ammonium [cytosol]. Transport of Ammonium ion, periplasmatic, no gene assigned.
- Ammonium [extracellular space] ⇌ Ammonium [periplasm]. Ammonium diffusion extracellular to periplasm, no gene assigned.
- NMN [extracellular space] ⇌ NMN [periplasm]. NMN diffusion extracellular to periplasm, no gene assigned.
- NMN [periplasm] → NMN [cytosol]. NMN permease, periplasmatic, no gene assigned.
- Nitrite [extracellular space] ⇌ Nitrite [periplasm]. Nitrite diffusion extracellular to periplasm, no gene assigned.
- H+ [periplasm] + Nitrite [periplasm] → H+ [cytosol] + Nitrite [cytosol]. nitrite transport in via proton symport, irreversible, periplasmatic, no gene assigned.
- Nitrate [extracellular space] ⇌ Nitrate [periplasm]. Nitrate diffusion extracellular to periplasm, no gene assigned.
- ATP [cytosol] + H2O [cytosol] + Nitrate [periplasm] → ADP [cytosol] + H+ [cytosol] + Nitrate [cytosol] + phosphate [cytosol]. nitrate transport via ABC system, periplasmatic (EC 3.6.3.26), no gene assigned.
- H+ [periplasm] + Nitrate [periplasm] → H+ [cytosol] + Nitrate [cytosol]. nitrate transport in via proton symport, periplasmatic, no gene assigned.
- Nisoldipine (M5) Glucuronide [extracellular space] ⇌ Nisoldipine (M5) Glucuronide [periplasm]. Nisoldipine (M5) Glucuronide diffusion extracellular to periplasm, no gene assigned.
- H+ [periplasm] + Nisoldipine (M5) Glucuronide [periplasm] → H+ [cytosol] + Nisoldipine (M5) Glucuronide [cytosol]. Glucuronate transport in via proton symport Nisoldipine (M5) Glucuronide, periplasmatic, no gene assigned.
- Nisoldipine (M5) [cytosol] → Nisoldipine (M5) [periplasm]. beta-glucuronidase reaction product export Nisoldipine (M5), periplasmatic, no gene assigned.
- Nisoldipine (M5) [extracellular space] ⇌ Nisoldipine (M5) [periplasm]. Nisoldipine (M5) diffusion extracellular to periplasm, no gene assigned.
- Norverapamil Glucuronide [extracellular space] ⇌ Norverapamil Glucuronide [periplasm]. Norverapamil Glucuronide diffusion extracellular to periplasm, no gene assigned.
- H+ [periplasm] + Norverapamil Glucuronide [periplasm] → H+ [cytosol] + Norverapamil Glucuronide [cytosol]. Glucuronate transport in via proton symport Norverapamil Glucuronide, periplasmatic, no gene assigned.
- Norverapamil [extracellular space] ⇌ Norverapamil [periplasm]. Norverapamil diffusion extracellular to periplasm, no gene assigned.
- N-Hydroxylated Phenacetin Glucuronide [extracellular space] ⇌ N-Hydroxylated Phenacetin Glucuronide [periplasm]. N-Hydroxylated Phenacetin Glucuronide diffusion extracellular to periplasm, no gene assigned.
- N-Hydroxylated Phenacetin Glucuronide [periplasm] + H+ [periplasm] → N-Hydroxylated Phenacetin Glucuronide [cytosol] + H+ [cytosol]. Glucuronate transport in via proton symport N-Hydroxylated Phenacetin Glucuronide, periplasmatic, no gene assigned.
- N-Hydroxylated Phenacetin [cytosol] → N-Hydroxylated Phenacetin [periplasm]. beta-glucuronidase reaction product export N-Hydroxylated Phenacetin, periplasmatic, no gene assigned.
- N-Hydroxylated Phenacetin [extracellular space] ⇌ N-Hydroxylated Phenacetin [periplasm]. N-Hydroxylated Phenacetin diffusion extracellular to periplasm, no gene assigned.
- O2 [periplasm] → O2 [cytosol]. O2 transport in via diffusion, periplasmatic, no gene assigned.
- O2 [extracellular space] ⇌ O2 [periplasm]. O2 diffusion extracellular to periplasm, no gene assigned.
- octadecanoate (n-C18:0) [extracellular space] ⇌ octadecanoate (n-C18:0) [periplasm]. octadecanoate (n-C18:0) diffusion extracellular to periplasm, no gene assigned.
- H+ [periplasm] + octadecanoate (n-C18:0) [periplasm] → H+ [cytosol] + octadecanoate (n-C18:0) [cytosol]. Octadecanoate transport via proton symport, periplasmatic, no gene assigned.
- O-Desmethylepigalantamine Glucuronide [extracellular space] ⇌ O-Desmethylepigalantamine Glucuronide [periplasm]. O-Desmethylepigalantamine Glucuronide diffusion extracellular to periplasm, no gene assigned.
- H+ [periplasm] + O-Desmethylepigalantamine Glucuronide [periplasm] → H+ [cytosol] + O-Desmethylepigalantamine Glucuronide [cytosol]. Glucuronate transport in via proton symport O-Desmethylepigalantamine Glucuronide, periplasmatic, no gene assigned.
- O-Desmethylepigalantamine [cytosol] → O-Desmethylepigalantamine [periplasm]. beta-glucuronidase reaction product export O-Desmethylepigalantamine, periplasmatic, no gene assigned.
- O-Desmethylepigalantamine [extracellular space] ⇌ O-Desmethylepigalantamine [periplasm]. O-Desmethylepigalantamine diffusion extracellular to periplasm, no gene assigned.
- O-Desmethylgalantamine Glucuronide [extracellular space] ⇌ O-Desmethylgalantamine Glucuronide [periplasm]. O-Desmethylgalantamine Glucuronide diffusion extracellular to periplasm, no gene assigned.
- H+ [periplasm] + O-Desmethylgalantamine Glucuronide [periplasm] → H+ [cytosol] + O-Desmethylgalantamine Glucuronide [cytosol]. Glucuronate transport in via proton symport O-Desmethylgalantamine Glucuronide, periplasmatic, no gene assigned.
- O-Desmethylgalantamine [cytosol] → O-Desmethylgalantamine [periplasm]. beta-glucuronidase reaction product export O-Desmethylgalantamine, periplasmatic, no gene assigned.
- O-Desmethylgalantamine [extracellular space] ⇌ O-Desmethylgalantamine [periplasm]. O-Desmethylgalantamine diffusion extracellular to periplasm, no gene assigned.
- Etravarine Monohydroxylated Glucuronide (M7) [extracellular space] ⇌ Etravarine Monohydroxylated Glucuronide (M7) [periplasm]. Etravarine Monohydroxylated Glucuronide (M7) diffusion extracellular to periplasm, no gene assigned.
- H+ [periplasm] + Etravarine Monohydroxylated Glucuronide (M7) [periplasm] → H+ [cytosol] + Etravarine Monohydroxylated Glucuronide (M7) [cytosol]. Glucuronate transport in via proton symport Etravarine Monohydroxylated Glucuronide (M7), periplasmatic, no gene assigned.
- Etravarine Monohydroxylated (M1, M2, M3) [cytosol] → Etravarine Monohydroxylated (M1, M2, M3) [periplasm]. beta-glucuronidase reaction product export Etravarine Monohydroxylated (M1  M2  M3), periplasmatic, no gene assigned.
- Etravarine Monohydroxylated (M1, M2, M3) [extracellular space] ⇌ Etravarine Monohydroxylated (M1, M2, M3) [periplasm]. Etravarine Monohydroxylated (M1, M2, M3) diffusion extracellular to periplasm, no gene assigned.
- Phenobarbital O-Glucuronide [extracellular space] ⇌ Phenobarbital O-Glucuronide [periplasm]. Phenobarbital O-Glucuronide diffusion extracellular to periplasm, no gene assigned.
- H+ [periplasm] + Phenobarbital O-Glucuronide [periplasm] → H+ [cytosol] + Phenobarbital O-Glucuronide [cytosol]. Glucuronate transport in via proton symport Phenobarbital O-Glucuronide, periplasmatic, no gene assigned.
- P-Hydroxyphenobarbital [cytosol] → P-Hydroxyphenobarbital [periplasm]. beta-glucuronidase reaction product export P-Hydroxyphenobarbital, periplasmatic, no gene assigned.
- P-Hydroxyphenobarbital [extracellular space] ⇌ P-Hydroxyphenobarbital [periplasm]. P-Hydroxyphenobarbital diffusion extracellular to periplasm, no gene assigned.
- oxalate(2-) [cytosol] → oxalate(2-) [periplasm]. Oxalate secretion by diffusion, periplasmatic, no gene assigned.
- oxalate(2-) [extracellular space] ⇌ oxalate(2-) [periplasm]. oxalate(2-) diffusion extracellular to periplasm, no gene assigned.
- phenylacetate [extracellular space] ⇌ phenylacetate [periplasm]. phenylacetate diffusion extracellular to periplasm, no gene assigned.
- H+ [periplasm] + phenylacetate [periplasm] ⇌ H+ [cytosol] + phenylacetate [cytosol]. phenylacetate transport in via proton symporter, periplasmatic, no gene assigned.
- Lead [extracellular space] ⇌ Lead [periplasm]. Lead diffusion extracellular to periplasm, no gene assigned.
- ATP [cytosol] + H2O [cytosol] + Lead [cytosol] → ADP [cytosol] + H+ [cytosol] + Lead [periplasm] + phosphate [cytosol]. Lead (Pb+2) ABC transporter, periplasmatic, no gene assigned.
- Protoheme [extracellular space] ⇌ Protoheme [periplasm]. Protoheme diffusion extracellular to periplasm, no gene assigned.
- ATP [cytosol] + H2O [cytosol] + Protoheme [periplasm] → ADP [cytosol] + H+ [cytosol] + Protoheme [cytosol] + phosphate [cytosol]. Heme transport via ABC system, periplasmatic, no gene assigned.
- L-phenylalanine [extracellular space] ⇌ L-phenylalanine [periplasm]. L-phenylalanine diffusion extracellular to periplasm, no gene assigned.
- H+ [periplasm] + L-phenylalanine [periplasm] ⇌ H+ [cytosol] + L-phenylalanine [cytosol]. L-phenylalanine reversible transport via proton symport, periplasmatic, no gene assigned.
- 3-(3-Hydroxyphenyl)Propionate Glucuronide [extracellular space] ⇌ 3-(3-Hydroxyphenyl)Propionate Glucuronide [periplasm]. 3-(3-Hydroxyphenyl)Propionate Glucuronide diffusion extracellular to periplasm, no gene assigned.
- H+ [periplasm] + 3-(3-Hydroxyphenyl)Propionate Glucuronide [periplasm] → H+ [cytosol] + 3-(3-Hydroxyphenyl)Propionate Glucuronide [cytosol]. Glucuronate transport in via proton symport 3-(3-Hydroxyphenyl)Propionate Glucuronide, periplasmatic, no gene assigned.
- p-hydroxyphenylpropionic acid [cytosol] → p-hydroxyphenylpropionic acid [periplasm]. beta-glucuronidase reaction product export 3-(3-hydroxyphenyl)propionate, periplasmatic, no gene assigned.
- p-hydroxyphenylpropionic acid [extracellular space] ⇌ p-hydroxyphenylpropionic acid [periplasm]. p-hydroxyphenylpropionic acid diffusion extracellular to periplasm, no gene assigned.
- Phenacetin Glucuronide [extracellular space] ⇌ Phenacetin Glucuronide [periplasm]. Phenacetin Glucuronide diffusion extracellular to periplasm, no gene assigned.
- H+ [periplasm] + Phenacetin Glucuronide [periplasm] → H+ [cytosol] + Phenacetin Glucuronide [cytosol]. Glucuronate transport in via proton symport Phenacetin Glucuronide, periplasmatic, no gene assigned.
- ATP [cytosol] + H2O [cytosol] + phosphate [periplasm] → ADP [cytosol] + H+ [cytosol] + 2 phosphate [cytosol]. phosphate transport via ABC system, periplasmatic, no gene assigned.
- H+ [periplasm] + phosphate [periplasm] → H+ [cytosol] + phosphate [cytosol]. PIt6b irreversible, periplasmatic, no gene assigned.
- 3 Sodium [periplasm] + phosphate [periplasm] → 3 Sodium [cytosol] + phosphate [cytosol]. PIt7ir, periplasmatic, no gene assigned.
- phosphate [extracellular space] ⇌ phosphate [periplasm]. hydrogenphosphate diffusion extracellular to periplasm, no gene assigned.
- (R)-Pantothenate [extracellular space] ⇌ (R)-Pantothenate [periplasm]. (R)-Pantothenate diffusion extracellular to periplasm, no gene assigned.
- Sodium [periplasm] + (R)-Pantothenate [periplasm] → Sodium [cytosol] + (R)-Pantothenate [cytosol]. Pantothenate sodium symporter, periplasmatic, no gene assigned.
- H+ [cytosol] + Propionate [cytosol] ⇌ H+ [periplasm] + Propionate [periplasm]. Propionate transport via proton symport reversible, periplasmatic, no gene assigned.
- Propionate [extracellular space] ⇌ Propionate [periplasm]. propionate diffusion extracellular to periplasm, no gene assigned.
- Diphosphate [cytosol] → Diphosphate [periplasm]. Diphosphate exporter, periplasmatic, no gene assigned.
- Diphosphate [extracellular space] ⇌ Diphosphate [periplasm]. Diphosphate diffusion extracellular to periplasm, no gene assigned.
- Phenylpropanoate [extracellular space] ⇌ Phenylpropanoate [periplasm]. Phenylpropanoate diffusion extracellular to periplasm, no gene assigned.
- H+ [periplasm] + Phenylpropanoate [periplasm] ⇌ H+ [cytosol] + Phenylpropanoate [cytosol]. 3-phenylpropionate transport via proton symport, reversible, periplasmatic, no gene assigned.
- Probenecid Acyl Beta-D-Glucuronide [extracellular space] ⇌ Probenecid Acyl Beta-D-Glucuronide [periplasm]. Probenecid Acyl Beta-D-Glucuronide diffusion extracellular to periplasm, no gene assigned.
- H+ [periplasm] + Probenecid Acyl Beta-D-Glucuronide [periplasm] → H+ [cytosol] + Probenecid Acyl Beta-D-Glucuronide [cytosol]. Glucuronate transport in via proton symport Probenecid Acyl Beta-D-Glucuronide, periplasmatic, no gene assigned.
- Probenecid [cytosol] → Probenecid [periplasm]. beta-glucuronidase reaction product export Probenecid, periplasmatic, no gene assigned.
- Probenecid [extracellular space] ⇌ Probenecid [periplasm]. Probenecid diffusion extracellular to periplasm, no gene assigned.
- Prontosil Glucuronide [extracellular space] ⇌ Prontosil Glucuronide [periplasm]. Prontosil Glucuronide diffusion extracellular to periplasm, no gene assigned.
- H+ [periplasm] + Prontosil Glucuronide [periplasm] → H+ [cytosol] + Prontosil Glucuronide [cytosol]. Glucuronate transport in via proton symport Prontosil Glucuronide, periplasmatic, no gene assigned.
- Prontosil [cytosol] → Prontosil [periplasm]. beta-glucuronidase reaction product export Prontosil, periplasmatic, no gene assigned.
- Prontosil [extracellular space] ⇌ Prontosil [periplasm]. Prontosil diffusion extracellular to periplasm, no gene assigned.
- Propranolol Glucuronide [extracellular space] ⇌ Propranolol Glucuronide [periplasm]. Propranolol Glucuronide diffusion extracellular to periplasm, no gene assigned.
- H+ [periplasm] + Propranolol Glucuronide [periplasm] → H+ [cytosol] + Propranolol Glucuronide [cytosol]. Glucuronate transport in via proton symport Propranolol Glucuronide, periplasmatic, no gene assigned.
- Propranolol [cytosol] → Propranolol [periplasm]. beta-glucuronidase reaction product export Propranolol, periplasmatic, no gene assigned.
- Propranolol [extracellular space] ⇌ Propranolol [periplasm]. Propranolol diffusion extracellular to periplasm, no gene assigned.
- L-proline [extracellular space] ⇌ L-proline [periplasm]. L-proline diffusion extracellular to periplasm, no gene assigned.
- L-proline [periplasm] ⇌ L-proline [cytosol]. Transport of Proline via Pat4, periplasmatic, no gene assigned.
- ATP [cytosol] + H2O [cytosol] + L-proline [periplasm] → ADP [cytosol] + H+ [cytosol] + phosphate [cytosol] + L-proline [cytosol]. L-proline transport via ABC system, periplasmatic, no gene assigned.
- H+ [periplasm] + L-proline [periplasm] → H+ [cytosol] + L-proline [cytosol]. L proline transport in via proton symport, periplasmatic, no gene assigned.
- Sodium [periplasm] + L-proline [periplasm] → Sodium [cytosol] + L-proline [cytosol]. Na+/Proline-L Symporter, periplasmatic, no gene assigned.
- Paroxetine Mii Glucuronide [extracellular space] ⇌ Paroxetine Mii Glucuronide [periplasm]. Paroxetine Mii Glucuronide diffusion extracellular to periplasm, no gene assigned.
- H+ [periplasm] + Paroxetine Mii Glucuronide [periplasm] → H+ [cytosol] + Paroxetine Mii Glucuronide [cytosol]. Glucuronate transport in via proton symport Paroxetine Mii Glucuronide, periplasmatic, no gene assigned.
- Paroxetine Mii [cytosol] → Paroxetine Mii [periplasm]. beta-glucuronidase reaction product export Paroxetine Mii, periplasmatic, no gene assigned.
- Paroxetine Mii [extracellular space] ⇌ Paroxetine Mii [periplasm]. Paroxetine Mii diffusion extracellular to periplasm, no gene assigned.
- Paroxetine Mi Glucuronide [extracellular space] ⇌ Paroxetine Mi Glucuronide [periplasm]. Paroxetine Mi Glucuronide diffusion extracellular to periplasm, no gene assigned.
- H+ [periplasm] + Paroxetine Mi Glucuronide [periplasm] → H+ [cytosol] + Paroxetine Mi Glucuronide [cytosol]. Glucuronate transport in via proton symport Paroxetine Mi Glucuronide, periplasmatic, no gene assigned.
- Paroxetine Mi [cytosol] → Paroxetine Mi [periplasm]. beta-glucuronidase reaction product export Paroxetine Mi, periplasmatic, no gene assigned.
- Paroxetine Mi [extracellular space] ⇌ Paroxetine Mi [periplasm]. Paroxetine Mi diffusion extracellular to periplasm, no gene assigned.
- pitavastatin-glucuronide [extracellular space] ⇌ pitavastatin-glucuronide [periplasm]. pitavastatin-glucuronide diffusion extracellular to periplasm, no gene assigned.
- H+ [periplasm] + pitavastatin-glucuronide [periplasm] → H+ [cytosol] + pitavastatin-glucuronide [cytosol]. Glucuronate transport in via proton symport pitavastatin-glucuronide, periplasmatic, no gene assigned.
- pitavastatin [cytosol] → pitavastatin [periplasm]. beta-glucuronidase reaction product export pitavastatin, periplasmatic, no gene assigned.
- pitavastatin [extracellular space] ⇌ pitavastatin [periplasm]. pitavastatin diffusion extracellular to periplasm, no gene assigned.
- pravastatin glucuronide [extracellular space] ⇌ pravastatin glucuronide [periplasm]. pravastatin glucuronide diffusion extracellular to periplasm, no gene assigned.
- H+ [periplasm] + pravastatin glucuronide [periplasm] → H+ [cytosol] + pravastatin glucuronide [cytosol]. Glucuronate transport in via proton symport pravastatin glucuronide, periplasmatic, no gene assigned.
- pravastatin [cytosol] → pravastatin [periplasm]. beta-glucuronidase reaction product export pravastatin, periplasmatic, no gene assigned.
- pravastatin [extracellular space] ⇌ pravastatin [periplasm]. pravastatin diffusion extracellular to periplasm, no gene assigned.
- Pyridoxamine [extracellular space] ⇌ Pyridoxamine [periplasm]. Pyridoxamine diffusion extracellular to periplasm, no gene assigned.
- ATP [cytosol] + H2O [cytosol] + Pyridoxamine [periplasm] → ADP [cytosol] + H+ [cytosol] + phosphate [cytosol] + Pyridoxamine [cytosol]. Pyridoxamine transport via ECF transporter, periplasmatic, no gene assigned.
- Pyridoxine [extracellular space] ⇌ Pyridoxine [periplasm]. Pyridoxine diffusion extracellular to periplasm, no gene assigned.
- ATP [cytosol] + H2O [cytosol] + Pyridoxine [periplasm] → ADP [cytosol] + H+ [cytosol] + phosphate [cytosol] + Pyridoxine [cytosol]. Pyridoxine transport via ECF transporter, periplasmatic, no gene assigned.
- Pyridoxal [extracellular space] ⇌ Pyridoxal [periplasm]. Pyridoxal diffusion extracellular to periplasm, no gene assigned.
- ATP [cytosol] + H2O [cytosol] + Pyridoxal [periplasm] → ADP [cytosol] + H+ [cytosol] + phosphate [cytosol] + Pyridoxal [cytosol]. Pyridoxal transport via ECF transporter, periplasmatic, no gene assigned.
- Ubiquinone-8 [extracellular space] ⇌ Ubiquinone-8 [periplasm]. Ubiquinone-8 diffusion extracellular to periplasm, no gene assigned.
- Lactam N-Glucuronide Of R406 [extracellular space] ⇌ Lactam N-Glucuronide Of R406 [periplasm]. Lactam N-Glucuronide Of R406 diffusion extracellular to periplasm, no gene assigned.
- H+ [periplasm] + Lactam N-Glucuronide Of R406 [periplasm] → H+ [cytosol] + Lactam N-Glucuronide Of R406 [cytosol]. Glucuronate transport in via proton symport Lactam N-Glucuronide Of R406, periplasmatic, no gene assigned.
- R406 [cytosol] → R406 [periplasm]. beta-glucuronidase reaction product export R406, periplasmatic, no gene assigned.
- R406 [extracellular space] ⇌ R406 [periplasm]. R406 diffusion extracellular to periplasm, no gene assigned.
- Glucuronide R529 [extracellular space] ⇌ Glucuronide R529 [periplasm]. Glucuronide R529 diffusion extracellular to periplasm, no gene assigned.
- H+ [periplasm] + Glucuronide R529 [periplasm] → H+ [cytosol] + Glucuronide R529 [cytosol]. Glucuronate transport in via proton symport Glucuronide R529, periplasmatic, no gene assigned.
- R529 [cytosol] → R529 [periplasm]. beta-glucuronidase reaction product export R529, periplasmatic, no gene assigned.
- R529 [extracellular space] ⇌ R529 [periplasm]. R529 diffusion extracellular to periplasm, no gene assigned.
- R788 (Fostamatinib) [extracellular space] ⇌ R788 (Fostamatinib) [periplasm]. R788 (Fostamatinib) diffusion extracellular to periplasm, no gene assigned.
- regorafenib-N-ß-glucuronide [extracellular space] ⇌ regorafenib-N-ß-glucuronide [periplasm]. regorafenib-N-?î?Ö-glucuronide diffusion extracellular to periplasm, no gene assigned.
- H+ [periplasm] + regorafenib-N-ß-glucuronide [periplasm] → H+ [cytosol] + regorafenib-N-ß-glucuronide [cytosol]. Glucuronate transport in via proton symport regorafenib-glucuronide, periplasmatic, no gene assigned.
- Regorafenib [cytosol] → Regorafenib [periplasm]. beta-glucuronidase reaction product export regorafenib, periplasmatic, no gene assigned.
- Regorafenib [extracellular space] ⇌ Regorafenib [periplasm]. Regorafenib diffusion extracellular to periplasm, no gene assigned.
- Repaglinide Acyl-Beta-D-Glucuronide [extracellular space] ⇌ Repaglinide Acyl-Beta-D-Glucuronide [periplasm]. Repaglinide Acyl-Beta-D-Glucuronide diffusion extracellular to periplasm, no gene assigned.
- H+ [periplasm] + Repaglinide Acyl-Beta-D-Glucuronide [periplasm] → H+ [cytosol] + Repaglinide Acyl-Beta-D-Glucuronide [cytosol]. Glucuronate transport in via proton symport Repaglinide Acyl-Beta-D-Glucuronide, periplasmatic, no gene assigned.
- Repaglinide [cytosol] → Repaglinide [periplasm]. beta-glucuronidase reaction product export Repaglinide, periplasmatic, no gene assigned.
- Repaglinide [extracellular space] ⇌ Repaglinide [periplasm]. Repaglinide diffusion extracellular to periplasm, no gene assigned.
- Riboflavin [extracellular space] ⇌ Riboflavin [periplasm]. Riboflavin diffusion extracellular to periplasm, no gene assigned.
- H+ [periplasm] + Riboflavin [periplasm] ⇌ H+ [cytosol] + Riboflavin [cytosol]. riboflavin transport in via proton symport reversible, periplasmatic, no gene assigned.
- D-ribose [extracellular space] ⇌ D-ribose [periplasm]. D-ribose diffusion extracellular to periplasm, no gene assigned.
- ATP [cytosol] + H2O [cytosol] + D-ribose [periplasm] → ADP [cytosol] + H+ [cytosol] + phosphate [cytosol] + D-ribose [cytosol]. D-ribose transport via ABC system, periplasmatic (EC 3.6.3.17), no gene assigned.
- ATP [cytosol] + H2O [cytosol] + D-ribose [cytosol] → ADP [cytosol] + H+ [cytosol] + phosphate [cytosol] + D-ribose [periplasm]. D-ribose transport out via ABC system, periplasmatic, no gene assigned.
- L-Rhamnose [extracellular space] ⇌ L-Rhamnose [periplasm]. L-Rhamnose diffusion extracellular to periplasm, no gene assigned.
- H+ [periplasm] + L-Rhamnose [periplasm] ⇌ H+ [cytosol] + L-Rhamnose [cytosol]. L-rhamnose transport via proton symport, periplasmatic, no gene assigned.
- SKF 104557 Carbamyl Glucuronide [extracellular space] ⇌ SKF 104557 Carbamyl Glucuronide [periplasm]. SKF 104557 Carbamyl Glucuronide diffusion extracellular to periplasm, no gene assigned.
- H+ [periplasm] + SKF 104557 Carbamyl Glucuronide [periplasm] → H+ [cytosol] + SKF 104557 Carbamyl Glucuronide [cytosol]. Glucuronate transport in via proton symport SKF 104557 Carbamyl Glucuronide, periplasmatic, no gene assigned.
- SKF 104557 (N-Despropyl Ropinirole) [cytosol] → SKF 104557 (N-Despropyl Ropinirole) [periplasm]. beta-glucuronidase reaction product export SKF 104557  (N-Despropyl Ropinirole), periplasmatic, no gene assigned.
- SKF 104557 (N-Despropyl Ropinirole) [extracellular space] ⇌ SKF 104557 (N-Despropyl Ropinirole) [periplasm]. SKF 104557  (N-Despropyl Ropinirole) diffusion extracellular to periplasm, no gene assigned.
- SKF 96990 Glucuronide [extracellular space] ⇌ SKF 96990 Glucuronide [periplasm]. SKF 96990 Glucuronide diffusion extracellular to periplasm, no gene assigned.
- H+ [periplasm] + SKF 96990 Glucuronide [periplasm] → H+ [cytosol] + SKF 96990 Glucuronide [cytosol]. Glucuronate transport in via proton symport SKF 96990 Glucuronide, periplasmatic, no gene assigned.
- SKF 96990 [cytosol] → SKF 96990 [periplasm]. beta-glucuronidase reaction product export SKF 96990, periplasmatic, no gene assigned.
- SKF 96990 [extracellular space] ⇌ SKF 96990 [periplasm]. SKF 96990 diffusion extracellular to periplasm, no gene assigned.
- SKF 89124 Glucuronide [extracellular space] ⇌ SKF 89124 Glucuronide [periplasm]. SKF 89124 Glucuronide diffusion extracellular to periplasm, no gene assigned.
- H+ [periplasm] + SKF 89124 Glucuronide [periplasm] → H+ [cytosol] + SKF 89124 Glucuronide [cytosol]. Glucuronate transport in via proton symport SKF 89124 Glucuronide, periplasmatic, no gene assigned.
- Hydroxy Ropinirole [cytosol] → Hydroxy Ropinirole [periplasm]. beta-glucuronidase reaction product export Hydroxy Ropinirole, periplasmatic, no gene assigned.
- Hydroxy Ropinirole [extracellular space] ⇌ Hydroxy Ropinirole [periplasm]. Hydroxy Ropinirole diffusion extracellular to periplasm, no gene assigned.
- rosuvastatin-glucuronide [extracellular space] ⇌ rosuvastatin-glucuronide [periplasm]. rosuvastatin-glucuronide diffusion extracellular to periplasm, no gene assigned.
- H+ [periplasm] + rosuvastatin-glucuronide [periplasm] → H+ [cytosol] + rosuvastatin-glucuronide [cytosol]. Glucuronate transport in via proton symport rosuvastatin-glucuronide, periplasmatic, no gene assigned.
- rosuvastatin [cytosol] → rosuvastatin [periplasm]. beta-glucuronidase reaction product export rosuvastatin, periplasmatic, no gene assigned.
- rosuvastatin [extracellular space] ⇌ rosuvastatin [periplasm]. rosuvastatin diffusion extracellular to periplasm, no gene assigned.
- R-6-Hydroxywarfarin Glucuronate [extracellular space] ⇌ R-6-Hydroxywarfarin Glucuronate [periplasm]. R-6-Hydroxywarfarin Glucuronate diffusion extracellular to periplasm, no gene assigned.
- R-6-Hydroxywarfarin Glucuronate [periplasm] + H+ [periplasm] → R-6-Hydroxywarfarin Glucuronate [cytosol] + H+ [cytosol]. Glucuronate transport in via proton symport R-6-Hydroxywarfarin Glucuronate, periplasmatic, no gene assigned.
- R-6-Hydroxywarfarin [cytosol] → R-6-Hydroxywarfarin [periplasm]. beta-glucuronidase reaction product export R-6-Hydroxywarfarin, periplasmatic, no gene assigned.
- R-6-Hydroxywarfarin [extracellular space] ⇌ R-6-Hydroxywarfarin [periplasm]. R-6-Hydroxywarfarin diffusion extracellular to periplasm, no gene assigned.
- R-7-Hydroxy Warfarin Glucuronate [extracellular space] ⇌ R-7-Hydroxy Warfarin Glucuronate [periplasm]. R-7-Hydroxy Warfarin Glucuronate diffusion extracellular to periplasm, no gene assigned.
- R-7-Hydroxy Warfarin Glucuronate [periplasm] + H+ [periplasm] → R-7-Hydroxy Warfarin Glucuronate [cytosol] + H+ [cytosol]. Glucuronate transport in via proton symport R-7-Hydroxy Warfarin Glucuronate, periplasmatic, no gene assigned.
- R-7-Hydroxywarfarin [cytosol] → R-7-Hydroxywarfarin [periplasm]. beta-glucuronidase reaction product export R-7-Hydroxywarfarin, periplasmatic, no gene assigned.
- R-7-Hydroxywarfarin [extracellular space] ⇌ R-7-Hydroxywarfarin [periplasm]. R-7-Hydroxywarfarin diffusion extracellular to periplasm, no gene assigned.
- R-8-Hydroxywarfarin Glucuronate [extracellular space] ⇌ R-8-Hydroxywarfarin Glucuronate [periplasm]. R-8-Hydroxywarfarin Glucuronate diffusion extracellular to periplasm, no gene assigned.
- R-8-Hydroxywarfarin Glucuronate [periplasm] + H+ [periplasm] → R-8-Hydroxywarfarin Glucuronate [cytosol] + H+ [cytosol]. Glucuronate transport in via proton symport R-8-Hydroxywarfarin Glucuronate, periplasmatic, no gene assigned.
- R-8-Hydroxywarfarin [cytosol] → R-8-Hydroxywarfarin [periplasm]. beta-glucuronidase reaction product export R-8-Hydroxywarfarin, periplasmatic, no gene assigned.
- R-8-Hydroxywarfarin [extracellular space] ⇌ R-8-Hydroxywarfarin [periplasm]. R-8-Hydroxywarfarin diffusion extracellular to periplasm, no gene assigned.
- Salicin [extracellular space] ⇌ Salicin [periplasm]. Salicin diffusion extracellular to periplasm, no gene assigned.
- Phosphoenolpyruvate [cytosol] + Salicin [periplasm] → Pyruvate [cytosol] + Salicin 6-phosphate [cytosol]. salicin transport via PEP:Pyr PTS, periplasmatic, no gene assigned.
- D-glucitol [extracellular space] ⇌ D-glucitol [periplasm]. D-glucitol diffusion extracellular to periplasm, no gene assigned.
- Phosphoenolpyruvate [cytosol] + D-glucitol [periplasm] → Pyruvate [cytosol] + D-Sorbitol 6-phosphate [cytosol]. D sorbitol transport via PEPPyr PTS, periplasmatic, no gene assigned.
- Sb-611855 (Intermediate Of M3) [cytosol] → Sb-611855 (Intermediate Of M3) [periplasm]. beta-glucuronidase reaction product export Sb-611855 (Intermediate Of M3), periplasmatic, no gene assigned.
- Sb-611855 (Intermediate Of M3) [extracellular space] ⇌ Sb-611855 (Intermediate Of M3) [periplasm]. Sb-611855 (Intermediate Of M3) diffusion extracellular to periplasm, no gene assigned.
- Sb_Y (Intermediate Of M4) [cytosol] → Sb_Y (Intermediate Of M4) [periplasm]. beta-glucuronidase reaction product export Sb_Y (Intermediate Of M4), periplasmatic, no gene assigned.
- Sb_Y (Intermediate Of M4) [extracellular space] ⇌ Sb_Y (Intermediate Of M4) [periplasm]. Sb_Y (Intermediate Of M4) diffusion extracellular to periplasm, no gene assigned.
- SCH 488128 [extracellular space] ⇌ SCH 488128 [periplasm]. SCH 488128 diffusion extracellular to periplasm, no gene assigned.
- H+ [periplasm] + SCH 488128 [periplasm] → H+ [cytosol] + SCH 488128 [cytosol]. Glucuronate transport in via proton symport SCH 488128, periplasmatic, no gene assigned.
- SCH 57871 Glucuronide [extracellular space] ⇌ SCH 57871 Glucuronide [periplasm]. SCH 57871 Glucuronide diffusion extracellular to periplasm, no gene assigned.
- H+ [periplasm] + SCH 57871 Glucuronide [periplasm] → H+ [cytosol] + SCH 57871 Glucuronide [cytosol]. Glucuronate transport in via proton symport SCH 57871 Glucuronide, periplasmatic, no gene assigned.
- SCH 57871 [cytosol] → SCH 57871 [periplasm]. beta-glucuronidase reaction product export SCH 57871, periplasmatic, no gene assigned.